One subsystem of EMBL GEMs Pantoea agglomerans C410P1, a genome-scale metabolic model of Pantoea agglomerans C410P1: 64 reactions and 37 genes.
The model file names no subsystems; reactions are grouped by the subsystem or pathway that their identifiers have in BiGG, VMH, KEGG or MetaCyc, so a group may be only a fragment of its pathway.

1. Acyl-CoA dehydrogenase (butanoyl-CoA), EC 1.3.99.3
   Butanoyl-CoA + FAD <=> Crotonoyl-CoA + FADH2  (cytosol)
   Genes: WP_031590391.1 or WP_069025429.1

2. 3-hydroxyacyl-CoA dehydratase (3-hydroxybutanoyl-CoA), EC 4.2.1.55
   (S)-3-Hydroxybutanoyl-CoA <=> Crotonoyl-CoA + H2O  (cytosol)
   Genes: I6L77_RS11290 [WP_003853843_1] or WP_069025237.1 or WP_069025612.1

3. Acyl-CoA dehydrogenase (hexanoyl-CoA), EC 1.3.99.3
   FAD + Hexanoyl-CoA (n-C6:0CoA) <=> FADH2 + Trans-Hex-2-enoyl-CoA  (cytosol)
   Genes: WP_031590391.1 or WP_069025429.1

4. 3-hydroxyacyl-CoA dehydratase (3-hydroxyhexanoyl-CoA), EC 4.2.1.74
   (S)-3-Hydroxyhexanoyl-CoA <=> H2O + Trans-Hex-2-enoyl-CoA  (cytosol)
   Genes: I6L77_RS11290 [WP_003853843_1] or WP_069025237.1 or WP_069025612.1

5. Acyl-CoA dehydrogenase (octanoyl-CoA), EC 1.3.99.3
   FAD + Octanoyl-CoA (n-C8:0CoA) <=> FADH2 + Trans-Oct-2-enoyl-CoA  (cytosol)
   Genes: WP_031590391.1

6. 3-hydroxyacyl-CoA dehydratase (3-hydroxyoctanoyl-CoA), EC 4.2.1.74
   (S)-3-Hydroxyoctanoyl-CoA <=> H2O + Trans-Oct-2-enoyl-CoA  (cytosol)
   Genes: I6L77_RS11290 [WP_003853843_1] or WP_069025237.1 or WP_069025612.1

7. Acyl-CoA dehydrogenase (dodecanoyl-CoA), EC 1.3.99.3
   Dodecanoyl-CoA (n-C12:0CoA) + FAD => Trans-Dodec-2-enoyl-CoA + FADH2  (cytosol)
   Genes: WP_031590391.1

8. 3-hydroxyacyl-CoA dehydratase (3-hydroxydodecanoyl-CoA), EC 4.2.1.74
   (S)-3-Hydroxydodecanoyl-CoA <=> Trans-Dodec-2-enoyl-CoA + H2O  (cytosol)
   Genes: I6L77_RS11290 [WP_003853843_1] or WP_069025237.1 or WP_069025612.1

9. Acyl-CoA dehydrogenase (tetradecanoyl-CoA), EC 1.3.99.3
   FAD + Tetradecanoyl-CoA (n-C14:0CoA) <=> FADH2 + Trans-Tetradec-2-enoyl-CoA  (cytosol)
   Genes: WP_031590391.1

10. 3-cis-2-trans-enoyl-CoA isomerase, EC 5.3.3.8
   Tetradecenoyl-CoA (n-C14:1CoA) <=> Trans-Tetradec-2-enoyl-CoA  (cytosol)
   Genes: I6L77_RS11290 [WP_003853843_1] or WP_069025612.1 or WP_069026430.1

11. 3-hydroxyacyl-CoA dehydratase (3-hydroxytetradecanoyl-CoA), EC 4.2.1.74
   (S)-3-Hydroxytetradecanoyl-CoA <=> H2O + Trans-Tetradec-2-enoyl-CoA  (cytosol)
   Genes: I6L77_RS11290 [WP_003853843_1] or WP_069025237.1 or WP_069025612.1

12. Acyl-CoA dehydrogenase (octadecanoyl-CoA)
   FAD + Stearoyl-CoA (n-C18:0CoA) <=> FADH2 + Trans-Octadec-2-enoyl-CoA  (cytosol)
   Genes: WP_031590391.1

13. 3-cis-2-trans-enoyl-CoA isomerase, EC 5.3.3.8
   Octadecenoyl-CoA (n-C18:1CoA) <=> Trans-Octadec-2-enoyl-CoA  (cytosol)
   Genes: I6L77_RS11290 [WP_003853843_1] or WP_069025612.1 or WP_069026430.1

14. 3-hydroxyacyl-CoA dehydratase (3-hydroxyoctadecanoyl-CoA), EC 4.2.1.134
   (S)-3-Hydroxyoctadecanoyl-CoA <=> H2O + Trans-Octadec-2-enoyl-CoA  (cytosol)
   Genes: I6L77_RS11290 [WP_003853843_1] or WP_069025237.1 or WP_069025612.1

15. 3-cis-2-trans-enoyl-CoA isomerase, EC 5.3.3.8
   Hexadecenoyl-CoA (n-C16:1CoA) <=> Trans-Hexadec-2-enoyl-CoA  (cytosol)
   Genes: I6L77_RS11290 [WP_003853843_1] or WP_069025612.1 or WP_069026430.1

16. Acyl-CoA dehydrogenase (hexadecanoyl-CoA), EC 1.3.99.3
   FAD + Palmitoyl-CoA (n-C16:0CoA) <=> FADH2 + Trans-Hexadec-2-enoyl-CoA  (cytosol)
   Genes: WP_031590391.1

17. 3-hydroxyacyl-CoA dehydratase (3-hydroxyhexadecanoyl-CoA), EC 4.2.1.74
   (S)-3-Hydroxyhexadecanoyl-CoA <=> H2O + Trans-Hexadec-2-enoyl-CoA  (cytosol)
   Genes: I6L77_RS11290 [WP_003853843_1] or WP_069025237.1 or WP_069025612.1

18. Acetyl-CoA C-acetyltransferase, EC 2.3.1.9
   2 Acetyl-CoA <=> Acetoacetyl-CoA + CoA  (cytosol)
   Genes: WP_031590260.1 or WP_069025238.1 or WP_069027006.1

19. 3-hydroxyacyl-CoA dehydrogenase (acetoacetyl-CoA), EC 1.1.1.35
   Acetoacetyl-CoA + H+ + NADH <=> (S)-3-Hydroxybutanoyl-CoA + NAD+  (cytosol)
   Genes: WP_069025237.1 or WP_069025612.1

20. 3-hydroxyacyl-CoA dehydrogenase (acetoacetyl-CoA), EC 1.1.1.35
   (S)-3-Hydroxybutanoyl-CoA + NAD+ => Acetoacetyl-CoA + H+ + NADH  (cytosol)
   Genes: WP_069025237.1 or WP_069025612.1 or WP_069026430.1

21. 3-ketoacyl-CoA thiolase, EC 2.3.1.9
   Acetoacetyl-CoA + CoA => 2 Acetyl-CoA  (cytosol)
   Genes: WP_031590260.1 or WP_069025238.1

22. Acetyl-CoA C-acyltransferase (butanoyl-CoA) (r), EC 2.3.1.9
   Acetyl-CoA + Butanoyl-CoA <=> 3-Oxohexanoyl-CoA + CoA  (cytosol)
   Genes: WP_031590260.1 or WP_069025238.1

23. 3-hydroxyacyl-CoA dehydrogenase (3-oxohexanoyl-CoA), EC 1.1.1.35
   3-Oxohexanoyl-CoA + H+ + NADH <=> (S)-3-Hydroxyhexanoyl-CoA + NAD+  (cytosol)
   Genes: WP_069025237.1 or WP_069025612.1

24. 3-hydroxyacyl-CoA dehydrogenase (3-oxohexanoyl-CoA), EC 1.1.1.35
   (S)-3-Hydroxyhexanoyl-CoA + NAD+ => 3-Oxohexanoyl-CoA + H+ + NADH  (cytosol)
   Genes: WP_069025237.1 or WP_069025612.1 or WP_069026430.1

25. Acetyl-CoA C-acyltransferase (hexanoyl-CoA) (r), EC 2.3.1.9
   Acetyl-CoA + Hexanoyl-CoA (n-C6:0CoA) <=> 3-Oxooctanoyl-CoA + CoA  (cytosol)
   Genes: WP_031590260.1 or WP_069025238.1

26. 3-hydroxyacyl-CoA dehydrogenase (3-oxooctanoyl-CoA), EC 1.1.1.35
   3-Oxooctanoyl-CoA + H+ + NADH <=> (S)-3-Hydroxyoctanoyl-CoA + NAD+  (cytosol)
   Genes: WP_069025237.1 or WP_069025612.1

27. 3-hydroxyacyl-CoA dehydrogenase (3-oxooctanoyl-CoA), EC 1.1.1.35
   (S)-3-Hydroxyoctanoyl-CoA + NAD+ => 3-Oxooctanoyl-CoA + H+ + NADH  (cytosol)
   Genes: WP_069025237.1 or WP_069025612.1 or WP_069026430.1

28. Acetyl-CoA C-acyltransferase (octanoyl-CoA) (r), EC 2.3.1.9
   Acetyl-CoA + Octanoyl-CoA (n-C8:0CoA) <=> 3-Oxodecanoyl-CoA + CoA  (cytosol)
   Genes: WP_031590260.1 or WP_069025238.1

29. 3-hydroxyacyl-CoA dehydrogenase (3-oxodecanoyl-CoA), EC 1.1.1.35
   3-Oxodecanoyl-CoA + H+ + NADH <=> (S)-3-Hydroxydecanoyl-CoA + NAD+  (cytosol)
   Genes: WP_069025237.1 or WP_069025612.1

30. 3-hydroxyacyl-CoA dehydratase (3-hydroxydecanoyl-CoA), EC 4.2.1.74
   (S)-3-Hydroxydecanoyl-CoA <=> Trans-Dec-2-enoyl-CoA + H2O  (cytosol)
   Genes: I6L77_RS11290 [WP_003853843_1] or WP_069025237.1 or WP_069025612.1

31. Acyl-CoA dehydrogenase (decanoyl-CoA), EC 1.3.99.3
   Decanoyl-CoA (n-C10:0CoA) + FAD <=> Trans-Dec-2-enoyl-CoA + FADH2  (cytosol)
   Genes: WP_031590391.1

32. 3-hydroxyacyl-CoA dehydrogenase (3-oxodecanoyl-CoA), EC 1.1.1.35
   (S)-3-Hydroxydecanoyl-CoA + NAD+ => 3-Oxodecanoyl-CoA + H+ + NADH  (cytosol)
   Genes: WP_069025237.1 or WP_069025612.1 or WP_069026430.1

33. Acetyl-CoA C-acyltransferase (dodecanoyl-CoA) (r), EC 2.3.1.9
   Acetyl-CoA + Dodecanoyl-CoA (n-C12:0CoA) <=> 3-Oxotetradecanoyl-CoA + CoA  (cytosol)
   Genes: WP_031590260.1 or WP_069025238.1

34. 3-hydroxyacyl-CoA dehydrogenase (3-oxotetradecanoyl-CoA), EC 1.1.1.35
   3-Oxotetradecanoyl-CoA + H+ + NADH <=> (S)-3-Hydroxytetradecanoyl-CoA + NAD+  (cytosol)
   Genes: WP_069025237.1 or WP_069025612.1

35. 3-hydroxyacyl-CoA dehydrogenase (3-oxotetradecanoyl-CoA), EC 1.1.1.35
   (S)-3-Hydroxytetradecanoyl-CoA + NAD+ => 3-Oxotetradecanoyl-CoA + H+ + NADH  (cytosol)
   Genes: WP_069025237.1 or WP_069025612.1 or WP_069026430.1

36. Acetyl-CoA C-acyltransferase (tetradecanoyl-CoA) (r), EC 2.3.1.9
   Acetyl-CoA + Tetradecanoyl-CoA (n-C14:0CoA) <=> 3-Oxohexadecanoyl-CoA + CoA  (cytosol)
   Genes: WP_031590260.1 or WP_069025238.1

37. 3-hydroxyacyl-CoA dehydrogenase (3-oxohexadecanoyl-CoA), EC 1.1.1.35
   3-Oxohexadecanoyl-CoA + H+ + NADH <=> (S)-3-Hydroxyhexadecanoyl-CoA + NAD+  (cytosol)
   Genes: WP_069025237.1 or WP_069025612.1

38. 3-hydroxyacyl-CoA dehydrogenase (3-oxohexadecanoyl-CoA), EC 1.1.1.35
   (S)-3-Hydroxyhexadecanoyl-CoA + NAD+ => 3-Oxohexadecanoyl-CoA + H+ + NADH  (cytosol)
   Genes: WP_069025237.1 or WP_069025612.1 or WP_069026430.1

39. Acetyl-CoA acyltransferase (hexadecanoyl-CoA), (r)
   3-Oxooctadecanoyl-CoA + CoA <=> Acetyl-CoA + Palmitoyl-CoA (n-C16:0CoA)  (cytosol)
   Genes: WP_031590260.1 or WP_069025238.1

40. Acetyl-CoA carboxylase, EC 6.4.1.2
   Acetyl-CoA + ATP + Bicarbonate => ADP + H+ + Malonyl-CoA + Phosphate  (cytosol)
   Genes: accA [WP_010254150_1] and WP_031590594.1 and WP_031592712.1 and WP_031592713.1

41. Malonyl-CoA-ACP transacylase, EC 2.3.1.86
   Acyl carrier protein + Malonyl-CoA <=> CoA + Malonyl-[acyl-carrier protein]  (cytosol)
   Genes: WP_010669852.1 or WP_069025461.1 or (acpP [WP_003849865_1] and WP_010669852.1)

42. Fatty acid biosynthesis (n-C12:0)
   Acetoacetyl-ACP + 14 H+ + 4 Malonyl-[acyl-carrier protein] + 10 NADPH => 4 Acyl carrier protein + 4 CO2 + Dodecanoyl-ACP (n-C12:0ACP) + 5 H2O + 10 NADP+  (cytosol)
   Genes: (fabZ [WP_003852639_1] and fabI [WP_010244547_1] and fabG [WP_010246337_1] and fabB [WP_010257968_1]) or (fabZ [WP_003852639_1] and fabI [WP_010244547_1] and fabG [WP_010246337_1] and fabF [WP_022625869_1]) or (fabI [WP_010244547_1] and fabG [WP_010246337_1] and fabB [WP_010257968_1] and WP_031592836.1) or (fabI [WP_010244547_1] and fabG [WP_010246337_1] and fabF [WP_022625869_1] and WP_031592836.1)

43. Acetyl-CoA ACP transacylase, EC 2.3.1.86
   Acyl carrier protein + Acetyl-CoA <=> Acetyl-ACP + CoA  (cytosol)
   Genes: WP_031592468.1 or WP_069026053.1 or WP_069026585.1 or WP_069027175.1 or (acpP [WP_003849865_1] and WP_031592468.1)

44. Beta-ketoacyl-ACP synthase, EC 2.3.1.86
   Acetyl-ACP + H+ + Malonyl-[acyl-carrier protein] => Acyl carrier protein + Acetoacetyl-ACP + CO2  (cytosol)
   Genes: fabB [WP_010257968_1] or fabF [WP_022625869_1] or WP_069026053.1 or WP_069026585.1 or WP_069027175.1

45. Fatty acid biosynthesis (n-C14:0)
   Acetoacetyl-ACP + 17 H+ + 5 Malonyl-[acyl-carrier protein] + 12 NADPH => 5 Acyl carrier protein + 5 CO2 + 6 H2O + Myristoyl-ACP (n-C14:0ACP) + 12 NADP+  (cytosol)
   Genes: (fabZ [WP_003852639_1] and fabI [WP_010244547_1] and fabG [WP_010246337_1] and fabB [WP_010257968_1]) or (fabZ [WP_003852639_1] and fabI [WP_010244547_1] and fabG [WP_010246337_1] and fabF [WP_022625869_1]) or (fabI [WP_010244547_1] and fabG [WP_010246337_1] and fabB [WP_010257968_1] and WP_031592836.1) or (fabI [WP_010244547_1] and fabG [WP_010246337_1] and fabF [WP_022625869_1] and WP_031592836.1)

46. Phosphatidic acid synthase (Ecoli)
   Glycerol 3-phosphate + 0.14 Cis-hexadec-9-enoyl-[acyl-carrier protein] (n-C16:1) + 0.04 Myristoyl-ACP (n-C14:0ACP) + Cis-octadec-11-enoyl-[acyl-carrier protein] (n-C18:1) + 0.72 Palmitoyl-ACP (n-C16:0ACP) + 0.1 Cis-tetradec-7-enoyl-[acyl-carrier protein] (n-C14:1) => 2 Acyl carrier protein + 0.02 Phosphatidate (E.coli)  (cytosol)
   Genes: I6L77_RS05680 [WP_010671121_1] and WP_031591803.1

47. CDP-Diacylglycerol synthetase (Ecoli)
   CTP + H+ + 0.02 Phosphatidate (E.coli) <=> Diphosphate + 0.02 CDPdiacylglycerol (E coli)  (cytosol)
   Genes: cdsA [WP_010254111_1]

48. CDP-Diacylglycerol pyrophostatase (Ecoli)
   H2O + 0.02 CDPdiacylglycerol (E coli) => CMP + 2 H+ + 0.02 Phosphatidate (E.coli)  (cytosol)
   Genes: WP_069025518.1

49. Phosphatidylglycerol synthase (Ecoli)
   Glycerol 3-phosphate + 0.02 CDPdiacylglycerol (E coli) <=> CMP + H+ + 0.02 Phosphatidylglycerophosphate (Ecoli)  (cytosol)
   Genes: pgsA [WP_010246604_1]

50. Phosphatidylglycerol phosphate phosphatase (Ecoli), EC 3.1.3.27
   H2O + 0.02 Phosphatidylglycerophosphate (Ecoli) => Phosphate + 0.02 Phosphatidylglycerol (Ecoli)  (cytosol)
   Genes: WP_064704260.1 or WP_069025889.1

51. Phosphatidylserine syntase (Ecoli)
   L-Serine + 0.02 CDPdiacylglycerol (E coli) <=> CMP + H+ + 0.02 Phosphatidylserine (Ecoli)  (cytosol)
   Genes: WP_031594660.1

52. Phosphatidylserine decarboxylase (Ecoli), EC 4.1.1.65
   H+ + 0.02 Phosphatidylserine (Ecoli) => CO2 + 0.02 Phosphatidylethanolamine (ecoli)  (cytosol)
   Genes: WP_031592726.1

53. Fatty acid biosynthesis (n-C14:1)
   Acetoacetyl-ACP + 16 H+ + 5 Malonyl-[acyl-carrier protein] + 11 NADPH => 5 Acyl carrier protein + 5 CO2 + 6 H2O + 11 NADP+ + Cis-tetradec-7-enoyl-[acyl-carrier protein] (n-C14:1)  (cytosol)
   Genes: fabZ [WP_003852639_1] and fabI [WP_010244547_1] and fabG [WP_010246337_1] and fabB [WP_010257968_1] and WP_031592836.1

54. Fatty acid biosynthesis (n-C16:0)
   Acetoacetyl-ACP + 20 H+ + 6 Malonyl-[acyl-carrier protein] + 14 NADPH => 6 Acyl carrier protein + 6 CO2 + 7 H2O + 14 NADP+ + Palmitoyl-ACP (n-C16:0ACP)  (cytosol)
   Genes: (fabZ [WP_003852639_1] and fabI [WP_010244547_1] and fabG [WP_010246337_1] and fabB [WP_010257968_1]) or (fabZ [WP_003852639_1] and fabI [WP_010244547_1] and fabG [WP_010246337_1] and fabF [WP_022625869_1]) or (fabI [WP_010244547_1] and fabG [WP_010246337_1] and fabB [WP_010257968_1] and WP_031592836.1) or (fabI [WP_010244547_1] and fabG [WP_010246337_1] and fabF [WP_022625869_1] and WP_031592836.1)

55. Fatty acid biosynthesis (n-C16:1)
   Acetoacetyl-ACP + 19 H+ + 6 Malonyl-[acyl-carrier protein] + 13 NADPH => 6 Acyl carrier protein + 6 CO2 + 7 H2O + Cis-hexadec-9-enoyl-[acyl-carrier protein] (n-C16:1) + 13 NADP+  (cytosol)
   Genes: fabZ [WP_003852639_1] and fabI [WP_010244547_1] and fabG [WP_010246337_1] and fabB [WP_010257968_1] and WP_031592836.1

56. Fatty acid biosynthesis (n-C18:1)
   Acetoacetyl-ACP + 22 H+ + 7 Malonyl-[acyl-carrier protein] + 15 NADPH => 7 Acyl carrier protein + 7 CO2 + 8 H2O + 15 NADP+ + Cis-octadec-11-enoyl-[acyl-carrier protein] (n-C18:1)  (cytosol)
   Genes: fabZ [WP_003852639_1] and fabI [WP_010244547_1] and fabG [WP_010246337_1] and fabB [WP_010257968_1] and fabF [WP_022625869_1] and WP_031592836.1

57. 3-hydroxy-myristoyl-ACP synthesis
   Dodecanoyl-ACP (n-C12:0ACP) + 2 H+ + Malonyl-[acyl-carrier protein] + NADPH => (R)-3-Hydroxytetradecanoyl-[acyl-carrier protein] + Acyl carrier protein + CO2 + NADP+  (cytosol)
   Genes: (fabG [WP_010246337_1] and fabB [WP_010257968_1]) or (fabG [WP_010246337_1] and fabF [WP_022625869_1])

58. Beta-ketoacyl-ACP synthase (2), EC 2.3.1.180
   Acetyl-CoA + H+ + Malonyl-[acyl-carrier protein] => Acetoacetyl-ACP + CO2 + CoA  (cytosol)
   Genes: WP_031592468.1 or WP_069026053.1 or WP_069027175.1

59. Malonyl-ACP decarboxylase, EC 4.1.1.87
   H+ + Malonyl-[acyl-carrier protein] => Acetyl-ACP + CO2  (cytosol)
   Genes: fabB [WP_010257968_1] or WP_069026053.1 or WP_069026585.1 or WP_069027175.1 or (WP_031592683.1 and WP_069025460.1)

60. Acetyl-CoA C-acyltransferase (decanoyl-CoA) (r), EC 2.3.1.9
   3-Oxododecanoyl-CoA + CoA => Acetyl-CoA + Decanoyl-CoA (n-C10:0CoA)  (cytosol)
   Genes: WP_031590260.1 or WP_069025238.1

61. 3-hydroxyacyl-CoA dehydrogenase (3-oxododecanoyl-CoA), EC 1.1.1.35
   3-Oxododecanoyl-CoA + H+ + NADH <=> (S)-3-Hydroxydodecanoyl-CoA + NAD+  (cytosol)
   Genes: WP_069025237.1 or WP_069025612.1

62. 3-hydroxyacyl-CoA dehydrogenase (3-oxododecanoyl-CoA), EC 1.1.1.35
   (S)-3-Hydroxydodecanoyl-CoA + NAD+ => 3-Oxododecanoyl-CoA + H+ + NADH  (cytosol)
   Genes: WP_069025237.1 or WP_069025612.1 or WP_069026430.1

63. 3-hydroxyacyl-CoA dehydrogenase (3-oxooctadecanoyl-CoA), peroxisomal, EC 1.1.1.35
   3-Oxooctadecanoyl-CoA + H+ + NADH <=> (S)-3-Hydroxyoctadecanoyl-CoA + NAD+  (cytosol)
   Genes: WP_069025237.1 or WP_069025612.1

64. 3-hydroxyacyl-CoA dehydrogenase (3-oxooctadecanoyl-CoA), EC 1.1.1.35
   (S)-3-Hydroxyoctadecanoyl-CoA + NAD+ => 3-Oxooctadecanoyl-CoA + H+ + NADH  (cytosol)
   Genes: WP_069025237.1 or WP_069025612.1 or WP_069026430.1

Genes: WP_031590260.1, WP_069025238.1, WP_069027006.1, accA, WP_031590594.1, WP_031592712.1, WP_031592713.1, WP_031590391.1, WP_069025429.1, WP_031592468.1, WP_069026053.1, WP_069026585.1, WP_069027175.1, acpP, fabZ, fabI, fabG, fabB, fabF, WP_031592836.1, WP_069025518.1, I6L77_RS11290, WP_069025612.1, WP_069026430.1, cdsA, WP_069025237.1, WP_031592683.1, WP_069025460.1, WP_010669852.1, WP_069025461.1, I6L77_RS05680, WP_031591803.1, WP_064704260.1, WP_069025889.1, pgsA, WP_031592726.1, WP_031594660.1

Subsystem: Membrane Lipid Metabolism